Pathway: Nicotinate and nicotinamide metabolism - Halomonas sp. DN3
KEGG pathway hadn00760
Organism: Halomonas sp. DN3 (Prokaryotes > Bacteria > other Gammaproteobacteria > Halomonas)
Projected from a reference pathway through KEGG orthologs, so not all of it need apply to this organism.
Only part of this genome's gene assignments is listed here.
Class: Metabolism > Metabolism of cofactors and vitamins

## NAD biosynthesis, aspartate => quinolinate => NAD (module M00115, complete in this genome)
Step 1: L-Aspartate => Iminoaspartate. L-Aspartate + Oxygen <=> Iminoaspartate + Hydrogen peroxide (R00481, EC 1.4.3.16). Catalysed by L-aspartate oxidase: nadB (NKF27_11485).
Step 2: Iminoaspartate => Quinolinate. Quinolinate + 2 H2O + Orthophosphate <=> Iminoaspartate + Glycerone phosphate (R04292, EC 2.5.1.72). Catalysed by quinolinate synthase: nadA (NKF27_16375).
Step 3: Quinolinate => Nicotinate D-ribonucleotide. Nicotinate D-ribonucleotide + Diphosphate + CO2 <=> Quinolinate + 5-Phospho-alpha-D-ribose 1-diphosphate (R03348, EC 2.4.2.19). Catalysed by nicotinate-nucleotide pyrophosphorylase (carboxylating): nadC (NKF27_16320).
Step 4: Nicotinate D-ribonucleotide <=> Deamino-NAD+. ATP + Nicotinate D-ribonucleotide <=> Diphosphate + Deamino-NAD+ (R03005, EC 2.7.7.18). Catalysed by nicotinate-nucleotide adenylyltransferase: nadD (NKF27_12355).
Step 5: Deamino-NAD+ => NAD+. ATP + Deamino-NAD+ + Ammonia <=> AMP + Diphosphate + NAD+ (R00189, EC 6.3.1.5). Catalysed by NAD+ synthase: nadE (NKF27_18510).

## Further reactions
- Nicotinate D-ribonucleotide => Nicotinate D-ribonucleoside. Nicotinate D-ribonucleotide + H2O <=> Nicotinate D-ribonucleoside + Orthophosphate (R03346, EC 3.1.3.5). Catalysed by 5'/3'-nucleotidase: surE (NKF27_04310).
- Nicotinate D-ribonucleoside <=> Nicotinate. Nicotinate D-ribonucleoside + Orthophosphate <=> Nicotinate + alpha-D-Ribose 1-phosphate + H+ (R02295, EC 2.4.2.1). Catalysed by purine-nucleoside phosphorylase: deoD (NKF27_05645).
- Deamino-NAD+ => Nicotinate D-ribonucleotide. Deamino-NAD+ + H2O <=> AMP + Nicotinate D-ribonucleotide (R03004, EC 3.6.1.22, 3.6.1.9). Catalysed by NAD+ diphosphatase: nudC (NKF27_10460); nucleoside triphosphate diphosphatase: mazG (NKF27_08235).
- NAD+ => Nicotinamide D-ribonucleotide. NAD+ + H2O <=> AMP + Nicotinamide D-ribonucleotide (R00103, EC 3.6.1.22, 3.6.1.9). Catalysed by NAD+ diphosphatase: nudC; nucleoside triphosphate diphosphatase: mazG.
- Nicotinamide D-ribonucleotide <=> NAD+. ATP + Nicotinamide D-ribonucleotide <=> Diphosphate + NAD+ (R00137, EC 2.7.7.18). Catalysed by nicotinate-nucleotide adenylyltransferase: nadD.
- NAD+ <=> NADP+. NADPH + NAD+ <=> NADP+ + NADH (R00112, EC 1.6.1.1). Catalysed by NAD(P) transhydrogenase: sthA (NKF27_12225).
- NAD+ <=> NADP+. NADPH + NAD+ + H+ <=> NADP+ + NADH + H+ (R13176, EC 7.1.1.1). Catalysed by proton-translocating NAD(P)+ transhydrogenase subunit beta: NKF27_05020.
- Nicotinamide D-ribonucleotide => Nicotinamide-beta-riboside. Nicotinamide D-ribonucleotide + H2O <=> Nicotinamide-beta-riboside + Orthophosphate (R02323, EC 3.1.3.5). Catalysed by 5'/3'-nucleotidase: surE.
- Nicotinamide-beta-riboside <=> Nicotinamide. Nicotinamide-beta-riboside + Orthophosphate <=> Nicotinamide + alpha-D-Ribose 1-phosphate (R02294, EC 2.4.2.1). Catalysed by purine-nucleoside phosphorylase: deoD.

## Modules complete in this genome
- NAD biosynthesis, aspartate => quinolinate => NAD (M00115)
